AGORA 1.03 Bifidobacterium animalis lactis V9: genome-scale metabolic model of Bifidobacterium animalis lactis V9
AGORA reconstructs the metabolism of human gut microbes semi-automatically (Magnusdottir et al. 2017, PMID 27893703).

The model has 956 reactions, 868 metabolites and 489 genes. Metabolites by compartment: cytosol 748, extracellular space 120.

Subsystems (reactions, genes):
- Exchange/demand reaction: 130, 100
- Transport, extracellular: 122, 61
- Glycerophospholipid metabolism: 118, 10
- Fatty acid synthesis: 61, 3
- Nucleotide interconversion: 51, 22
- Cell wall biosynthesis: 31, 17
- Lipopolysaccharide biosynthesis: 30, 2
- Valine, leucine, and isoleucine metabolism: 22, 11
- Starch and sucrose metabolism: 19, 11
- Peptide metabolism: 18, 2
- Methionine and cysteine metabolism: 17, 15
- Glycolysis/gluconeogenesis: 17, 17
- Pentose phosphate pathway: 17, 13
- Citric acid cycle: 16, 7
- Ubiquinone and other terpenoid-quinone biosynthesis: 15, 2
- Folate metabolism: 14, 8
- Glycine, serine, alanine, and threonine metabolism: 14, 14
- Terpenoid backbone biosynthesis: 13, 7
- Purine synthesis: 12, 10
- Pyruvate metabolism: 11, 11
- Pyrimidine synthesis: 11, 15
- Histidine metabolism: 11, 9
- Phenylalanine metabolism: 11, 11
- Arginine and proline metabolism: 10, 14
- NAD metabolism: 10, 10
- Tryptophan metabolism: 9, 7
- Aminosugar metabolism: 8, 7
- Lysine metabolism: 8, 7
- Vitamin B6 metabolism: 7, 6
- Pentose and glucuronate interconversions: 7, 6
- CoA synthesis: 7, 6
- Pyrimidine catabolism: 7, 2
- Alanine and aspartate metabolism: 6, 12
- Glutamate metabolism: 6, 7
- Plant polysaccharide degradation: 6, 4
- Fructose and mannose metabolism: 6, 6
- Vitamin B2 metabolism: 6, 6
- Galactose metabolism: 6, 9
- Purine catabolism: 5, 9
- Vitamin B12 metabolism: 5, 0
- Urea cycle: 5, 4
- Propanoate metabolism: 4, 6
- Nucleotide salvage pathway: 4, 3
- Bile acid metabolism: 4, 1
- Thiamine metabolism: 4, 3
- Inositol phosphate metabolism: 4, 2
- Reactions with no subsystem: 3, 9
- Oxidative phosphorylation: 3, 2
- Tyrosine metabolism: 3, 2
- Fatty acid oxidation: 2, 0
- Glutathione metabolism: 2, 2
- Biotin metabolism: 2, 3
- Cholesterol metabolism: 2, 1
- Nucleotide sugar metabolism: 2, 3
- Unassigned: 2, 1
- Benzoate degradation: 1, 3
- Heme synthesis: 1, 1
- tRNA Charging: 1, 1
- Miscellaneous: 1, 1
- Glyoxylate and dicarboxylate metabolism: 1, 1
- Lipoate metabolism: 1, 1
- Butanoate metabolism: 1, 1
- ROS detoxification: 1, 1
- Others: 1, 1
- Sulfur metabolism: 1, 1

Biomass reaction biomass345: 0.0030965 10-Formyltetrahydrofolate + 0.0030965 2-Demethylmenaquinone 8 + 0.0030965 5-Methyltetrahydrofolate + 0.0030965 acyl carrier protein + 0.025011 Peptidoglycan polymer (n subunits) + 0.0030965 Adenosylcobalamin + 0.42793 L-alanine + 0.0030965 S-Adenosyl-L-methionine + 0.2467 L-argininium(1+) + 0.20083 L-asparagine + 0.20083 L-aspartate(1-) + 40.1102 ATP + 0.0030965 calcium(2+) + 0.0030965 Chloride + 0.010648 cardiolipin (tetraoctadecanoyl, n-C18:0) + 0.010648 cardiolipin (14-methyl-hexadecanoyl, anteiso-C17) + 0.010648 cardiolipin (15-methyl-hexadecanoyl, iso-C17) + 0.0030965 Coenzyme A + 0.0030965 Co2+ + 0.025011 core oligosaccharide lipid A + 0.084104 CTP + 0.0030965 Cu2+ + 0.076146 L-cysteine + 0.016021 dATP + 0.016021 dCTP + 0.016021 dGTP + DNA replication + 0.016021 dTTP + 0.0030965 Flavin adenine dinucleotide oxidized + 0.0030965 Fe2+ + 0.0030965 Fe3+ + 0.21909 L-glutamine + 0.21909 L-glutamate(1-) + 0.50987 Glycine + 0.0030965 Reduced glutathione + 0.13541 GTP + 35.5403 Water + 0.079264 L-histidine + 0.2418 L-isoleucine + 0.0030965 potassium + 0.37539 L-leucine + 0.28544 L-lysinium(1+) + 0.1278 L-methionine + 0.0030965 magnesium + 0.0030965 Mn2+ + 0.0030965 Menaquinone 8 + 0.0030965 Nicotinamide adenine dinucleotide + 0.0030965 Nicotinamide adenine dinucleotide phosphate + 0.010648 phosphatidylethanolamine (dioctadecanoyl, n-C18:0) + 0.010648 Phosphatidylethanolamine (14-methyl-hexadecanoyl, anteiso-C17) + 0.010648 Phosphatidylethanolamine (15-methyl-hexadecanoyl, iso-C17) + 0.010648 Phosphatidylglycerol (dioctadecanoyl, n-C18:0) + 0.010648 Phosphatidylglycerol (14-methyl-hexadecanoyl, anteiso-C17) + 0.010648 Phosphatidylglycerol (15-methyl-hexadecanoyl, iso-C17) + 0.15452 L-phenylalanine + 0.0030965 Protoheme + 0.18435 L-proline + Protein biosynthesis + 0.0030965 Putrescine + 0.0030965 Pyridoxal 5-phosphate + 0.0030965 Ubiquinone-8 + 0.0030965 Riboflavin + RNA transcription + 0.17946 L-serine + 0.0030965 Siroheme + 0.0030965 sulfate + 0.0030965 Spermidine + 0.0030965 5,6,7,8-Tetrahydrofolate + 0.0030965 Thiamine diphosphate + 0.21107 L-threonine + 0.047202 L-tryptophan + 0.12068 L-tyrosine + 0.025011 Undecaprenyl diphosphate + 0.090832 UTP + 0.35223 L-valine + 0.0030965 Zinc => 0.025011 Peptidoglycan polymer (n-1 subunits) + 40 ADP + 0.0030965 apoprotein + Produced biomass + 0.0030965 Cobinamide + 0.0030965 5,6-Dimethylbenzimidazole + 40 proton + 39.9969 hydrogenphosphate + 0.4846 Diphosphate